A KEGG organism pathway
Organism: Micromonospora sp. B006 (Prokaryotes > Bacteria > Actinomycetota > Micromonospora)
Genes are placed on KEGG's reference pathway by orthology. The organism may not use every step.

Reaction sequence 1
1. Pimeloyl-[acyl-carrier protein] => 8-Amino-7-oxononanoate. Pimeloyl-[acyl-carrier protein] + L-Alanine <=> 8-Amino-7-oxononanoate + Acyl-carrier protein + CO2 (R10124, EC 2.3.1.47). Catalysed by 8-amino-7-oxononanoate synthase: MicB006_1705.
2. New starting compound: Pimeloyl-CoA => 8-Amino-7-oxononanoate. Pimeloyl-CoA + L-Alanine <=> 8-Amino-7-oxononanoate + CoA + CO2 (R03210, EC 2.3.1.47). Catalysed by 8-amino-7-oxononanoate synthase: MicB006_1705.
3. 8-Amino-7-oxononanoate => 7,8-Diaminononanoate. S-Adenosyl-L-methionine + 8-Amino-7-oxononanoate <=> S-Adenosyl-4-methylthio-2-oxobutanoate + 7,8-Diaminononanoate (R03231, EC 2.6.1.62). Catalysed by adenosylmethionine---8-amino-7-oxononanoate aminotransferase: MicB006_5403.
4. 7,8-Diaminononanoate => Dethiobiotin. ATP + 7,8-Diaminononanoate + CO2 <=> ADP + Orthophosphate + Dethiobiotin (R03182, EC 6.3.3.3). Catalysed by dethiobiotin synthetase: MicB006_1706.
5. Dethiobiotin => Biotin. Dethiobiotin + Sulfur donor + 2 S-Adenosyl-L-methionine + 2 e- + 2 H+ <=> Biotin + 2 L-Methionine + 2 5'-Deoxyadenosine (R01078, EC 2.8.1.6). Catalysed by biotin synthase: MicB006_1704.

Further reactions
- Malonyl-[acp] methyl ester => 3-Ketoglutaryl-[acp] methyl ester. Malonyl-[acp] methyl ester + Malonyl-[acyl-carrier protein] <=> 3-Ketoglutaryl-[acp] methyl ester + CO2 + Acyl-carrier protein (R10115, EC 2.3.1.179). Catalysed by 3-oxoacyl-[acyl-carrier-protein] synthase II: MicB006_2824, MicB006_3725, MicB006_2538, MicB006_2541.
- 3-Ketoglutaryl-[acp] methyl ester => 3-Hydroxyglutaryl-[acp] methyl ester. 3-Ketoglutaryl-[acp] methyl ester + NADPH + H+ <=> 3-Hydroxyglutaryl-[acp] methyl ester + NADP+ (R10116, EC 1.1.1.100). Catalysed by 3-oxoacyl-[acyl-carrier protein] reductase: MicB006_3103, MicB006_5697, MicB006_0474, MicB006_0197, MicB006_4199, MicB006_0715, MicB006_3293, MicB006_5828, MicB006_3754, MicB006_3869.
- Glutaryl-[acp] methyl ester => 3-Ketopimeloyl-[acp] methyl ester. Glutaryl-[acp] methyl ester + Malonyl-[acyl-carrier protein] <=> 3-Ketopimeloyl-[acp] methyl ester + CO2 + Acyl-carrier protein (R10119, EC 2.3.1.179). Catalysed by 3-oxoacyl-[acyl-carrier-protein] synthase II: MicB006_2824, MicB006_3725, MicB006_2538, MicB006_2541.
- 3-Ketopimeloyl-[acp] methyl ester => 3-Hydroxypimeloyl-[acp] methyl ester. 3-Ketopimeloyl-[acp] methyl ester + NADPH + H+ <=> 3-Hydroxypimeloyl-[acp] methyl ester + NADP+ (R10120, EC 1.1.1.100). Catalysed by 3-oxoacyl-[acyl-carrier protein] reductase: MicB006_3103, MicB006_5697, MicB006_0474, MicB006_0197, MicB006_4199, MicB006_0715, MicB006_3293, MicB006_5828, MicB006_3754, MicB006_3869.
- 8-Amino-7-(carboxyamino)nonanoate => Dethiobiotin. 8-Amino-7-(carboxyamino)nonanoate + ATP <=> Dethiobiotin + ADP + Orthophosphate (R12934, EC 6.3.3.3). Catalysed by dethiobiotin synthetase: MicB006_1706.
- Biotin => Biotinyl-5'-AMP. ATP + Biotin <=> Diphosphate + Biotinyl-5'-AMP (R01074, EC 6.3.4.15). Catalysed by BirA family transcriptional regulator, biotin operon repressor / biotin---[acetyl-CoA-carboxylase] ligase: MicB006_0888.
- Biotinyl-5'-AMP => Holo-[carboxylase]. Biotinyl-5'-AMP + Apo-[carboxylase] <=> AMP + Holo-[carboxylase] (R05145, EC 6.3.4.15). Catalysed by BirA family transcriptional regulator, biotin operon repressor / biotin---[acetyl-CoA-carboxylase] ligase: MicB006_0888.

This pathway is Biotin metabolism - Micromonospora sp. B006.
KEGG pathway micb00780
Class: Metabolism > Metabolism of cofactors and vitamins

Biotin (vitamin H or vitamin B7) is the essential cofactor of biotin-dependent carboxylases, such as pyruvate carboxylase and acetyl-CoA carboxylase. Mammals cannot synthesize biotin, while in bacteria, fungi, and plants it is synthesized from pimelate thioester through different pathways. In E. coli and many organisms, pimelate thioester is derived from malonyl-ACP. The pathway starts with the methylation to malonyl-ACP methyl ester, followed by the fatty acid chain elongation cycle to form pimeloyl-ACP methyl ester, which is then demethylated to form pimeloyl-ACP. Pimeloyl-ACP is converted to biotin through the final four steps in the biotin bicyclic ring assembly, which are conserved among biotin-producing organisms. In B. subtilis, biotin is derived from pimeloyl-ACP formed by oxidative cleavage of long-chain acyl-ACPs. Some bacteria synthesize biotin from pimeloyl-CoA derived from pimelate. Biotin is covalently attached to biotin-dependent carboxylase by biotin protein ligase, also known as holocarboxylase synthase in mammals, to form an active holocarboxylase. After degradation of the biotinylated carboxylase into biocytin, it is further degraded by biotinidase to release free biotin, which is recycled in holocarboxylase synthesis. Biotin is catabolized by beta-oxidation of the valeric acid side chain or oxidation of sulfur in the heterocyclic ring.

Modules complete in this genome
- Biotin biosynthesis, pimeloyl-ACP/CoA => biotin (M00123)
